urea cycle in an organism or community that the file does not name
Subsystem of Core_model_1_0_0_alpha (Subasree514/Flux_Simulations), a genome-scale metabolic model of an organism or community that the file does not name. It holds 5 reactions.

reaction | equation | compartment | EC | gene rule | PMID
ARGINASE-RXN:Arginase | L-Arginine + H2O → L-ORNITHINE + Urea | mitochondrion | 3.5.3.1 | - | -
RXN-13202:carbamoyl-phosphate synthetase I | 2 ATP + H2O + CARBON-DIOXIDE + NH3 → Pi + 2 ADP + 3 H+ + CARBAMOYL-P | plastid | 6.3.4.16 | - | -
ORNCARBAMTRANSFER-RXN:Ornithine carbamoyltransferase | L-ORNITHINE + CARBAMOYL-P ⇌ H+ + Pi + L-CITRULLINE | plastid | 2.1.3.3 | - | -
ARGSUCCINSYN-RXN:argininosuccinate synthetase | L-ASPARTATE + ATP + L-CITRULLINE → PPi + H+ + AMP + L-ARGININO-SUCCINATE | plastid | 6.3.4.5 | - | -
ARGSUCCINLYA-RXN:Argininosuccinate lyase | L-ARGININO-SUCCINATE → L-Arginine + Fumarate | plastid | 4.3.2.1 | - | -